242619.8 (emmamglass/PATHGENN): Vitamin B6 metabolism
Organism: Porphyromonas gingivalis W83
9 reactions and 7 genes.
The model file names no subsystems; reactions are grouped by the subsystem or pathway that their identifiers have in BiGG, VMH, KEGG or MetaCyc, so a group may be only a fragment of its pathway.
The model names genes by KEGG entries, such as pgi:PG_1220. These are probably homologs, not this organism's own genes.

1. 4-phospho-D-erythronate:NAD+ 2-oxidoreductase, EC 1.1.1.290
   4-Phosphoerythronate + NAD <=> 2-Oxo-3-hydroxy-4-phosphobutanoate + NADH + H+  (cytosol)
   Genes: pgi:PG_1220

2. O-Phospho-4-hydroxy-L-threonine:2-oxoglutarate aminotransferase, EC 2.6.1.52
   4-(Phosphonooxy)-threonine + 2-Oxoglutarate <=> L-Glutamate + 2-Oxo-3-hydroxy-4-phosphobutanoate  (cytosol)
   Genes: pgi:PG_1278

3. 1.4.3.5 (Plastidal)
   Pyridoxamine phosphate + H2O + O2 => NH3 + Pyridoxal phosphate + H2O2  (cytosol)
   Genes: pgi:PG_1714

4. Pyridoxine:oxygen oxidoreductase (deaminating), EC 1.1.3.12, 1.4.3.5
   Pyridoxol + O2 => Pyridoxal + H2O2  (cytosol)
   Genes: pgi:PG_1714

5. Pyridoxamine:oxygen oxidoreductase (deaminating), EC 1.4.3.5
   PM + H2O + O2 => NH3 + H2O2 + Pyridoxal  (cytosol)
   Genes: pgi:PG_1714

6. NAD-dependent threonine 4-phosphate dehydrogenase, EC 1.1.1.262
   4-(Phosphonooxy)-threonine + NAD <=> 2-Amino-3-oxo-4-phosphonooxybutyrate + NADH + H+  (cytosol)
   Genes: pgi:PG_2067 or rhj:HZY79_12550

7. rxn05116
   H+ + 2-Amino-3-oxo-4-phosphonooxybutyrate => CO2 + 3-Amino-2-oxopropyl phosphate  (cytosol)
   Genes: pgi:PG_2067 or rhj:HZY79_12550

8. pyridoxine 5'-phosphate synthase, EC 2.6.99.2
   3-Amino-2-oxopropyl phosphate + 1-deoxy-D-xylulose5-phosphate => Pyridoxine phosphate + 2 H2O + Phosphate + H+  (cytosol)
   Genes: pgi:PG_0630 or tav:G4V39_10210

9. 1.4.3.5 (Plastidal)
   O2 + Pyridoxine phosphate => Pyridoxal phosphate + H2O2  (cytosol)
   Genes: pgi:PG_1714